Pathway: Fluorobenzoate degradation - Enterobacter sp. DSM 30060
KEGG pathway ens00364
Organism: Enterobacter sp. DSM 30060 (Prokaryotes > Bacteria > Enterobacteria > Enterobacter)
Projected from a reference pathway through KEGG orthologs, so not all of it need apply to this organism.
Class: Metabolism > Xenobiotics biodegradation and metabolism

[Reactions]
- 5-Fluoromuconolactone => 2-Maleylacetate. 5-Fluoromuconolactone + H2O <=> 2-Maleylacetate + Hydrofluoric acid (R08120, EC 3.1.1.45). Catalysed by carboxymethylenebutenolidase: HWQ15_09345.
- 4-Fluoromuconolactone => 2-Maleylacetate. 4-Fluoromuconolactone + H2O <=> 2-Maleylacetate + Hydrofluoric acid (R08121, EC 3.1.1.45). Catalysed by carboxymethylenebutenolidase: HWQ15_09345.
